One subsystem of matlab (sysbiolux/ISB705MetabolicNetworkModeling), a genome-scale metabolic model of Homo sapiens: 107 reactions and 43 genes.

1. 10-Formyltetrahydrofolate Mitochondrial Transport via Diffusion
   10-Formyltetrahydrofolate [cytosol] <=> 10-Formyltetrahydrofolate [mitochondrion]

2. "24, 25-Dihydroxyvitamin D3 Transport from Mitochondria"
   Secalciferol [mitochondrion] => Secalciferol [cytosol]

3. 25-Hydroxyvitamin D3 Transport in Mitochondria
   Calcidiol [cytosol] => Calcidiol [mitochondrion]

4. "3-Amino-Isobutyrate Transport, Mitochondrial", EC 2.6.19.4
   (S)-b-aminoisobutyric acid [mitochondrion] => (S)-b-aminoisobutyric acid [cytosol]
   Genes: ABAT or ABAT

5. 4-Aminobutanoate Mitochondrial Transport via Diffusion
   gamma-Aminobutyric acid [cytosol] <=> gamma-Aminobutyric acid [mitochondrion]

6. Adenosine Faciliated Transport in Mitochondria
   Adenosine [cytosol] <=> Adenosine [mitochondrion]
   Genes: SLC29A1

7. "S-Adenosyl-L-Methionine Reversible Transport, Mitochondrial"
   S-Adenosylmethionine [cytosol] + S-Adenosylhomocysteine [mitochondrion] <=> S-Adenosylhomocysteine [cytosol] + S-Adenosylmethionine [mitochondrion]
   Genes: SLC25A26 or SLC25A26 or SLC25A26

8. "L-Asparagine Transport, Mitochondrial"
   L-Asparagine [cytosol] => L-Asparagine [mitochondrion]

9. "ADP/ATP Transporter, Mitochondrial", EC 2.7.4.6
   ATP [mitochondrion] + ADP [cytosol] => ADP [mitochondrion] + ATP [cytosol]
   Genes: SLC25A4 or SLC25A6 or SLC25A5

10. Beta-Alanine Reversible Mitochondrial Transport (Diffusion)
   beta-Alanine [cytosol] <=> beta-Alanine [mitochondrion]

11. Intracellular Transport
   Cytidine-5'-Diphosphate-Diacylglycerol [cytosol] <=> Cytidine-5'-Diphosphate-Diacylglycerol [mitochondrion]

12. Cholesterol Intracellular Transport
   Cholesterol [lysosome] <=> Cholesterol [mitochondrion]
   Genes: STARD3

13. Cholesterol Intracellular Transport
   Cholesterol [endoplasmic reticulum] <=> Cholesterol [mitochondrion]

14. "CO2 Transport (Diffusion), Mitochondrial"
   CO2 [cytosol] <=> CO2 [mitochondrion]

15. Transport of Coenzyme A
   CoA [cytosol] <=> CoA [mitochondrion]
   Genes: SLC25A16

16. Cytidine Faciliated Transport in Mitochondria
   Cytidine [cytosol] <=> Cytidine [mitochondrion]
   Genes: SLC29A1

17. "Lipid, Flip-Flop Intracellular Transport"
   All Trans Decaprenyl Diphosphate [cytosol] <=> All Trans Decaprenyl Diphosphate [mitochondrion]

18. "Transport of Formate, Mitochondrial", EC 4.99.1.1
   Formic acid [mitochondrion] <=> Formic acid [cytosol]

19. "Fumarate Transport, Mitochondrial"
   Phosphate [mitochondrion] + Fumaric acid [cytosol] <=> Phosphate [cytosol] + Fumaric acid [mitochondrion]
   Genes: SLC25A10

20. L-Glutamine Transport via Electroneutral Transporter
   L-Glutamine [cytosol] => L-Glutamine [mitochondrion]

21. Hydrogen Peroxide Mitochondrial Transport
   Hydrogen peroxide [cytosol] => Hydrogen peroxide [mitochondrion]

22. "H2O Transport, Mitochondrial"
   H2O [cytosol] <=> H2O [mitochondrion]
   Genes: AQP8

23. Hydroxymethylglutaryl Coenzyme A Reversible Mitochondrial Transport
   3-Hydroxy-3-methylglutaryl-CoA [cytosol] <=> 3-Hydroxy-3-methylglutaryl-CoA [mitochondrion]

24. "Transport of Isoleucine, Mitochondrial ", EC 1.1.1.42
   L-Isoleucine [cytosol] <=> L-Isoleucine [mitochondrion]

25. "Transport of L-Leucine, Mitochondrial"
   L-Leucine [cytosol] <=> L-Leucine [mitochondrion]

26. "Transport of L-Lactate via Diffusion, Mitochondrial"
   L-Lactic acid [cytosol] => L-Lactic acid [mitochondrion]
   Genes: AQP9

27. N-Acetyl-L-Aspartate Transport (Mitochondria to Cytosol)
   N-Acetyl-L-aspartic acid [mitochondrion] => N-Acetyl-L-aspartic acid [cytosol]

28. "Transport of peroxide Anion via Diffusion, Mitochondrial"
   Superoxide [cytosol] <=> Superoxide [mitochondrion]

29. "Transport of Oxygen, (Diffusion)"
   Oxygen [cytosol] <=> Oxygen [mitochondrion]

30. "Octanoyl Coenzyme A Transport, Diffusion"
   Octanoyl-CoA [cytosol] => Octanoyl-CoA [mitochondrion]

31. Phosphatidylethanolamine Scramblase
   Phosphatidylethanolamine [cytosol] <=> Phosphatidylethanolamine [mitochondrion]

32. Transport of Heme
   Heme [mitochondrion] <=> Heme [cytosol]

33. "Transport of L-Proline, Mitochondrial"
   L-Proline [cytosol] => L-Proline [mitochondrion]

34. Phosphatidylserine Flippase
   H2O [cytosol] + ATP [cytosol] + Phosphatidylserine [cytosol] => Hydrogen Ion [cytosol] + ADP [cytosol] + Phosphate [cytosol] + Phosphatidylserine [mitochondrion]
   Genes: ATP8A1 or ATP10A

35. 3-Methyl-2-Oxobutanoate Mitochondrial Transport via Proton Symport
   Hydrogen Ion [cytosol] + alpha-Ketoisovaleric acid [cytosol] => Hydrogen Ion [mitochondrion] + alpha-Ketoisovaleric acid [mitochondrion]

36. Acetoacetate Mitochondrial Transport via H+ Symport
   Hydrogen Ion [cytosol] + Acetoacetic acid [cytosol] <=> Hydrogen Ion [mitochondrion] + Acetoacetic acid [mitochondrion]
   Genes: SLC16A1

37. Acetone Mitochondrial Transport via Proton Symport
   Hydrogen Ion [cytosol] + Acetone [cytosol] <=> Hydrogen Ion [mitochondrion] + Acetone [mitochondrion]
   Genes: SLC16A1

38. Free Diffusion
   Acetone [mitochondrion] => Acetone [extracellular space]

39. Arginine Mitochondrial Transport via Ornithine Carrier
   Hydrogen Ion [mitochondrion] + L-Arginine [cytosol] <=> Hydrogen Ion [cytosol] + L-Arginine [mitochondrion]
   Genes: SLC25A2 or SLC25A15

40. 3-Methyl-2-Oxopentanoate Mitochondrial Transport via Proton Symport
   Hydrogen Ion [cytosol] + 3-Methyl-2-Oxovaleric Acid [cytosol] => Hydrogen Ion [mitochondrion] + 3-Methyl-2-Oxovaleric Acid [mitochondrion]

41. (R)-3-Hydroxybutanoate Mitochondrial Transport via H+ Symport
   Hydrogen Ion [cytosol] + (R)-3-Hydroxybutyric acid [cytosol] <=> Hydrogen Ion [mitochondrion] + (R)-3-Hydroxybutyric acid [mitochondrion]

42. "Biotin Reversible Transport via Proton Symport, Mitochondria"
   Hydrogen Ion [cytosol] + Biotin [cytosol] <=> Hydrogen Ion [mitochondrion] + Biotin [mitochondrion]
   Genes: SLC16A1

43. "Butyrate Mitochondrial Transport via Proton Symport, Reversible"
   Hydrogen Ion [cytosol] + Butyric acid [cytosol] <=> Hydrogen Ion [mitochondrion] + Butyric acid [mitochondrion]
   Genes: SLC16A1

44. "D-Lactate Transport, Mitochondrial"
   Hydrogen Ion [cytosol] + D-Lactic acid [cytosol] <=> Hydrogen Ion [mitochondrion] + D-Lactic acid [mitochondrion]
   Genes: SLC16A1

45. "L-Glutamate Reversible Transport via Proton Symport, Mitochondrial"
   Hydrogen Ion [cytosol] + L-Glutamic acid [cytosol] <=> Hydrogen Ion [mitochondrion] + L-Glutamic acid [mitochondrion]
   Genes: SLC25A18 or SLC25A12 or SLC25A22 or SLC25A13

46. Ornithine Mitochondrial Transport via Proton Antiport
   Hydrogen Ion [cytosol] + Ornithine [mitochondrion] <=> Hydrogen Ion [mitochondrion] + Ornithine [cytosol]
   Genes: SLC25A2 or SLC25A15

47. "Transport of 3-(4-Hydroxyphenyl)Lactate, Mitochondrial"
   Hydrogen Ion [cytosol] + Hydroxyphenyllactic acid [cytosol] <=> Hydrogen Ion [mitochondrion] + Hydroxyphenyllactic acid [mitochondrion]

48. "Transport of Phenylpyruvate via Proton Symport, Mitochondrial"
   Hydrogen Ion [mitochondrion] + Phenylpyruvic acid [mitochondrion] <=> Hydrogen Ion [cytosol] + Phenylpyruvic acid [cytosol]
   Genes: MPC1 and MPC2

49. 4-Methyl-2-Oxopentanoate Mitochondrial Transport via Proton Symport
   Hydrogen Ion [cytosol] + Ketoleucine [cytosol] => Hydrogen Ion [mitochondrion] + Ketoleucine [mitochondrion]

50. Carnitine O-Acetyltransferase, EC 2.3.1.7
   2 Hydrogen Ion + L-Carnitine + 9E-Tetradecenoyl Coenzyme A <=> CoA + Tetradecenoylcarnitine  (mitochondrion)
   Genes: CRAT or CPT2

51. HMR_2612
   L-Carnitine [cytosol] + Tetradecenoylcarnitine [mitochondrion] <=> Tetradecenoylcarnitine [cytosol] + L-Carnitine [mitochondrion]
   Genes: SLC22A9 or SLC22A1 or SLC25A20 or SLC25A29 or SLC22A4

52. L-Carnitine Transport Out of Mitochondria via Diffusion
   L-Carnitine [mitochondrion] <=> L-Carnitine [cytosol]
   Genes: SLC25A20

53. Mitochondrial Carrier (Mc) Tcdb:2.A.29.8.3
   L-Acetylcarnitine [cytosol] + L-Carnitine [mitochondrion] <=> L-Carnitine [cytosol] + L-Acetylcarnitine [mitochondrion]
   Genes: SLC25A20

54. O-Acetylcarnintine Transport into Mitochondria via Diffusion
   L-Acetylcarnitine [cytosol] <=> L-Acetylcarnitine [mitochondrion]
   Genes: SLC25A20

55. HMR 2712
   L-Carnitine [cytosol] + Octadecatrienoylcarnitine [mitochondrion] <=> L-Carnitine [mitochondrion] + Octadecatrienoylcarnitine [cytosol]
   Genes: SLC22A9 or SLC22A1 or SLC25A20 or SLC25A29 or SLC22A4

56. Carnitine O-Acetyltransferase, EC 2.3.1.7
   CoA + Octadecatrienoylcarnitine <=> L-Carnitine + Alpha-Linolenoyl-CoA  (mitochondrion)
   Genes: CRAT or CPT2

57. Aspartate-Glutamate Mitochondrial Shuttle
   Hydrogen Ion [cytosol] + L-Glutamic acid [cytosol] + L-Aspartic acid [mitochondrion] => Hydrogen Ion [mitochondrion] + L-Glutamic acid [mitochondrion] + L-Aspartic acid [cytosol]
   Genes: SLC25A12 or SLC25A13

58. "Transport of L-Lactate, Mitochondrial"
   Hydrogen Ion [cytosol] + L-Lactic acid [cytosol] => Hydrogen Ion [mitochondrion] + L-Lactic acid [mitochondrion]
   Genes: SLC16A1

59. Pyruvate Mitochondrial Transport via Proton Symport
   Hydrogen Ion [cytosol] + Pyruvic acid [cytosol] => Hydrogen Ion [mitochondrion] + Pyruvic acid [mitochondrion]
   Genes: SLC16A1

60. Tcdb:2.A.1.13.5 Tcdb:2.A.1.13.1
   Hydrogen Ion [cytosol] + 2-Ketobutyric acid [cytosol] => Hydrogen Ion [mitochondrion] + 2-Ketobutyric acid [mitochondrion]
   Genes: SLC16A7 or SLC16A1

61. Tcdb:2.A.1.13.5 Tcdb:2.A.1.13.1
   Hydrogen Ion [cytosol] + 2-Ketobutyric acid [mitochondrion] => Hydrogen Ion [mitochondrion] + 2-Ketobutyric acid [cytosol]
   Genes: SLC16A7 or SLC16A1

62. Transport Reaction
   Hydrogen Ion [cytosol] + L-Phenylalanine [cytosol] => Hydrogen Ion [mitochondrion] + L-Phenylalanine [mitochondrion]

63. Formiminotetrahydrofolate Cyclodeaminase (Ec 4.3.1.4), EC 3.2.1.18
   2 Hydrogen Ion + 5-Formiminotetrahydrofolic acid <=> Ammonia + "5,10-Methenyltetrahydrofolic acid"  (cytosol)
   Genes: FTCD or FTCD

64. "Transport of Iron (Fe2+), Mitochondrial"
   Hydrogen Ion [cytosol] + Fe2+ [cytosol] => Hydrogen Ion [mitochondrion] + Fe2+ [mitochondrion]

65. "Transport of Sarcosine, Mitochondrial"
   Sarcosine [cytosol] => Sarcosine [mitochondrion]

66. "5, 6, 7, 8-Tetrahydrofolate Transport, Diffusion, Mitochondrial"
   Tetrahydrofolic acid [cytosol] <=> Tetrahydrofolic acid [mitochondrion]

67. Thymd Transport
   Thymidine [cytosol] <=> Thymidine [mitochondrion]
   Genes: SLC29A1

68. Valine Reversible Mitochondrial Transport
   L-Valine [cytosol] <=> L-Valine [mitochondrion]

69. Free Diffusion
   Ammonia [cytosol] <=> Ammonia [mitochondrion]

70. Active Transport
   Putrescine [mitochondrion] <=> Putrescine [cytosol]

71. Facilitated Diffusion
   Palmityl-CoA [mitochondrion] <=> Palmityl-CoA [cytosol]

72. Vesicular Transport
   L-Tyrosine [cytosol] => L-Tyrosine [mitochondrion]

73. Facilitated Diffusion
   5-Thymidylic acid [cytosol] <=> 5-Thymidylic acid [mitochondrion]

74. Biosynthesis of Steroids Enzyme Catalyzed
   2 H2O + 4a-Methylzymosterol => 6 Hydrogen Ion + CO2 + Zymosterol intermediate 2  (endoplasmic reticulum)

75. Postulated Transport Reaction, EC 6.2.1.3
   Propionyl-CoA [cytosol] <=> Propionyl-CoA [mitochondrion]

76. Transport Reaction
   L-Serine [cytosol] => L-Serine [mitochondrion]

77. Mitochondrial Carrier (Mc) Tcdb:2.A.29.7.2
   Isocitric acid [mitochondrion] + cis-Aconitic acid [cytosol] <=> Isocitric acid [cytosol] + cis-Aconitic acid [mitochondrion]
   Genes: SLC25A1

78. Major Facilitator (Mfs) Tcdb:2.A.1.4.7
   Phosphate [mitochondrion] + Glycerol 3-phosphate [cytosol] => Phosphate [cytosol] + Glycerol 3-phosphate [mitochondrion]
   Genes: SLC37A1

79. Mitochondrial Carrier (Mc) Tcdb:2.A.29.2.1
   Oxoglutaric acid [mitochondrion] + Glutathione [cytosol] <=> Oxoglutaric acid [cytosol] + Glutathione [mitochondrion]
   Genes: SLC25A11

80. Alpha-Ketoglutarate/Malate Transporter
   Oxoglutaric acid [mitochondrion] + L-Malic acid [cytosol] <=> Oxoglutaric acid [cytosol] + L-Malic acid [mitochondrion]
   Genes: SLC25A11 or SLC25A10

81. "Citrate Transport, Mitochondrial"
   Citric acid [cytosol] + L-Malic acid [mitochondrion] <=> Citric acid [mitochondrion] + L-Malic acid [cytosol]
   Genes: SLC25A1

82. "Malate Transport, Mitochondrial"
   Phosphate [mitochondrion] + L-Malic acid [cytosol] <=> Phosphate [cytosol] + L-Malic acid [mitochondrion]
   Genes: SLC25A10

83. Transport of dATP into Mitochondria
   Deoxyadenosine triphosphate [cytosol] => Deoxyadenosine triphosphate [mitochondrion]

84. Transport of dCTP into Mitochondria
   dCTP [cytosol] => dCTP [mitochondrion]

85. Transport of dGTP into Mitochondria
   dGTP [cytosol] => dGTP [mitochondrion]

86. Transport of Dihydroxyacetone Phosphate into Cytosol
   Dihydroxyacetone phosphate [mitochondrion] => Dihydroxyacetone phosphate [cytosol]

87. "Diphopshate Transporter, Mitochondrial"
   Pyrophosphate [cytosol] <=> Pyrophosphate [mitochondrion]

88. Transport of Ubiquinone into Mitochondria
   Ubiquinone-1 [cytosol] <=> Ubiquinone-1 [mitochondrion]

89. "Transport of Phosphatidate, Mitochondrial"
   Phosphatidate [cytosol] <=> Phosphatidate [mitochondrion]

90. "Transport of Phosphatidyl Glycerol Phosphate, Mitochondrial"
   Phosphatidyl Glycerol Phosphate [mitochondrion] <=> Phosphatidyl Glycerol Phosphate [cytosol]

91. "Transport of Phosphatidylglycerol, Endoplasmatic Reticulum"
   Phosphatidylglycerol [mitochondrion] <=> Phosphatidylglycerol [cytosol]

92. "2-Methylbutyrylglycine Transport, Mitochondrial"
   2-Methylbutyrylglycine [mitochondrion] => 2-Methylbutyrylglycine [cytosol]

93. "3-Methyl-Crotonyl-Glycine Transport, Mitochondrial"
   3-Methylcrotonoylglycine [mitochondrion] => 3-Methylcrotonoylglycine [cytosol]

94. "Isovalerylglycine Transport, Mitochondrial"
   Isovalerylglycine [mitochondrion] => Isovalerylglycine [cytosol]

95. "Transport of 3-Hydroxy-Glutarate, Mitochondrial"
   3-Hydroxy-Glutarate [mitochondrion] => 3-Hydroxy-Glutarate [cytosol]

96. HMR 4756, EC 3.1.1.13
   Protoporphyrin IX [cytosol] <=> Protoporphyrin IX [mitochondrion]
   Genes: ABCB6

97. HMR_5420, EC 3.1.1.13
   Fe2+ [cytosol] => Fe2+ [mitochondrion]
   Genes: SLC25A37 or SLC25A28

98. HMR_8475
   Deoxycytidine [cytosol] <=> Deoxycytidine [mitochondrion]
   Genes: SLC29A1 or SLC29A2

99. HMR 8510, EC 2.7.1.153
   S-Lactoylglutathione [cytosol] <=> S-Lactoylglutathione [mitochondrion]

100. DCMPtm
   dCMP [mitochondrion] <=> dCMP [cytosol]

101. Uncoupling Protein
   Hydrogen Ion [mitochondrial intermembrane space] => Hydrogen Ion [mitochondrion]
   Genes: SLC25A14 or UCP3 or UCP3 or UCP2 or SLC25A14 or UCP1 or SLC25A27

102. "Propionate Transport, Diffusion"
   Propionic acid [cytosol] => Propionic acid [mitochondrion]

103. "Succinate Transport, Mitochondrial", EC 2.4.99.8
   Phosphate [mitochondrion] + Succinic acid [cytosol] <=> Phosphate [cytosol] + Succinic acid [mitochondrion]
   Genes: SLC25A10

104. Transport Reaction, EC 1.3.1.72
   L-Methionine [cytosol] => L-Methionine [mitochondrion]

105. "Transport of N-Acetylmethionine, Intracellular"
   N-Acetyl-L-methionine [cytosol] <=> N-Acetyl-L-methionine [mitochondrion]

106. 27 Hydroxy Cholesterol Transport
   27-Hydroxycholesterol [endoplasmic reticulum] <=> 27-Hydroxycholesterol [mitochondrion]

107. "Transport of 26-Hydroxycholesterol, Intracellular"
   27-Hydroxycholesterol [mitochondrion] <=> 27-Hydroxycholesterol [cytosol]

Genes: ABAT, SLC16A1, SLC29A1, SLC25A11, SLC25A10, SLC25A26, SLC25A2, SLC25A15, SLC25A12, SLC25A13, SLC25A4, SLC25A6, SLC25A5, STARD3, SLC25A1, SLC25A16, SLC25A18, SLC25A22, AQP8, AQP9, ATP8A1, ATP10A, SLC16A7, SLC37A1, FTCD, MPC1, MPC2, SLC22A9, SLC22A1, SLC25A20, SLC25A29, SLC22A4, CRAT, CPT2, ABCB6, SLC25A37, SLC25A28, SLC29A2, SLC25A14, UCP3, UCP2, UCP1, SLC25A27

Subsystem: Transport, mitochondrial